AGORA2 Bacillus cereus AH1272, a genome-scale metabolic model of Bacillus cereus AH1272: subsystems with one or two reactions

D-Arginine and D-ornithine metabolism
- 2-Oxocarboxylate + D-arginine ⇌ 5-Guanidino-2-oxopentanoate + D-Amino acid + H+ in the cytosol. D-Arginine:2-oxoglutarate aminotransferase, encoded by WP_000648379.1 or WP_002077948.1.
- 2-Oxocarboxylate + D-ornithinium(1+) ⇌ 5-amino-2-oxopentanoic acid + D-Amino acid + H+ in the cytosol. D-Ornithine:2-oxoglutarate aminotransferase, encoded by WP_000648379.1 or WP_002077948.1.

Toluene degradation
- (Hydroxymethylphenyl)succinyl-CoA + NAD+ ⇌ Benzoylsuccinyl-CoA + H+ + NADH in the cytosol. (3S)-3-Hydroxyacyl-CoA:NAD+ oxidoreductase, encoded by BCERE0029_RS23645 or WP_000486367.1 or BCERE0029_RS14790.
- 4-Methylmuconolactone ⇌ 3-Methylmuconolactone in the cytosol. 4-Carboxymethyl-4-methylbut-2-en-1,4-olide methylmutase, encoded by WP_000839367.1.

Carbon fixation pathways in prokaryotes
- 3-hydroxypropanoyl-CoA(4-) ⇌ H2O + acryloyl-CoA(4-) in the cytosol. 3-Hydroxypropionyl-CoA hydro-lyase, encoded by WP_000025016.1 or WP_002088868.1 or WP_000428757.1 or WP_000454184.1 or WP_000606188.1 or BCERE0029_RS21160 or WP_000776362.1 or WP_000914188.1.
- 3-hydroxypropanoyl-CoA(4-) + ADP + phosphate ⇌ 3-hydroxypropionate + ATP + CoA in the cytosol. 3-Hydroxypropionyl-CoA Synthatase, encoded by BCERE0029_RS11155 or WP_000134895.1.

Glycine, serine and threonine metabolism
- 2-Aminobut-2-enoate + H2O ⇌ 2-Oxobutanoate + Ammonium in the cytosol. 2-Aminobut-2-enoate aminohydrolase (spontaneous), encoded by WP_001046627.1.

Tropane, piperidine and pyridine alkaloid biosynthesis
- Acetyl-CoA + Pseudotropine ⇌ Acetylpseudotropine + CoA in the cytosol. acetyl-CoA:pseudotropine O-acetyltransferase, encoded by BCERE0029_RS19305 or WP_000763065.1.
- Acyl coenzyme A + Pseudotropine ⇌ CoA + H+ + O-Acylpseudotropine in the cytosol. acyl-CoA:pseudotropine O-acyltransferase, encoded by WP_000763065.1 or BCERE0029_RS19305.

Phosphonate and phosphinate metabolism
- (2-Aminoethyl)phosphonate + Pyruvate → L-alanine + Phosphonoacetaldehyde in the cytosol. 2 aminoethylphosphonate pyruvate transaminase (EC 2.6.1.37), encoded by BCERE0029_RS06335.

Indole alkaloid biosynthesis
- 17-O-Acetylnorajmaline + NADP+ ⇌ 1,2-Dihydrovomilenine + 2 H+ + NADPH in the cytosol. 17-O-acetylnorajmaline:NADP+ oxidoreductase, encoded by WP_000283328.1 or WP_000282573.1.

Atrazine degradation
- Biuret + H2O ⇌ Allophanate + Ammonium in the cytosol. biuret amidohydrolase, encoded by WP_000279466.1 or BCERE0029_RS18540 or WP_000957073.1 or BCERE0029_RS17925.
- Biuret + H2O + H+ ⇌ CO2 + Ammonium + Urea in the cytosol. Biuret amidohydrolase, encoded by BCERE0029_RS18540 or WP_000279466.1 or WP_000957073.1 or BCERE0029_RS17925.

C5-branched dibasic acid metabolism
- (3S)-Citryl-CoA ⇌ Acetyl-CoA + H+ + Oxaloacetate in the cytosol. (3S)-citryl-CoA oxaloacetate-lyase (acetyl-CoA-forming), encoded by BCERE0029_RS00325.

Oxidative phosphorylation
- 4 H+ [cytosol] + 0.5 O2 [cytosol] + Ubiquinol-8 [cytosol] → H2O [cytosol] + 4 H+ [extracellular space] + Ubiquinone-8 [cytosol]. Cytochrome Cbb3 oxidase (Ubiquinol) (EC 1.10.3.10), encoded by 526993.3.1700_5.peg or 526993.3.1701_6.peg or 526993.3.1702_7.peg or 526993.3.1703_7.peg or 526993.3.1704_8.peg.
- H2O + Diphosphate → H+ + 2 phosphate in the cytosol. Inorganic Diphosphatase (EC 3.6.1.1), encoded by BCERE0029_RS13195 or WP_000416870.1.

Nicotine degradation
- 2,3-Dimethylmalate ⇌ Propionate + Pyruvate in the cytosol. 2,3-Dimethylmalate pyruvate-lyase, encoded by WP_000963888.1.

tRNA Charging
- L-Glutamyl-tRNA(Glu) + H+ + NADPH → L-Glutamate 1-semialdehyde + NADP+ + tRNA (Glu) in the cytosol. glutamyl-tRNA reductase (EC 1.2.1.70), encoded by WP_000547844.1 or BCERE0029_RS20980.
- ATP + L-glutamate + tRNA (Glu) → AMP + L-Glutamyl-tRNA(Glu) + Diphosphate in the cytosol. Glutamyl-tRNA synthetase (EC 6.1.1.17), encoded by BCERE0029_RS00405.

Arachidonic acid metabolism
- 5(S)-HPETE(1-) + 2 Reduced glutathione → 5(S)-HETE + Oxidized glutathione + H2O in the cytosol. Glutathione Peroxidase (EC 1.11.1.9), encoded by WP_000219422.1.

Biosynthesis of siderophore group nonribosomal peptides
- H2O + Isochorismate → 2,3-Dihydro-2,3-dihydroxybenzoate + Pyruvate in the cytosol. isochorismatase (EC 3.3.2.1), encoded by WP_000798735.1 or BCERE0029_RS14000 or WP_000709522.1 or WP_000589748.1 or WP_001007296.1 or WP_000816789.1 or WP_000844904.1 or BCERE0029_RS28480 or BCERE0029_RS14005 or BCERE0029_RS07970 or WP_000806342.1 or BCERE0029_RS19905 or BCERE0029_RS01375 or WP_000934364.1.
- Isochorismate → Pyruvate + Salicylic acid, o-Hydroxybenzoic acid in the cytosol. Isochorismate pyruvate-lyase (salicylate-forming) (EC 4.1.99.-), encoded by WP_000305261.1 or BCERE0029_RS10315 or WP_001039642.1 or BCERE0029_RS19575.

Taurine and hypotaurine metabolism
- L-cysteate(1-) + H+ → CO2 + Taurine in the cytosol. 3-Sulfoalanine Carboxy-Lyase (EC 4.1.1.15, 4.1.1.29), encoded by WP_001072285.1 or WP_002077056.1 or BCERE0029_RS18605.
- L-arginine + Taurine ⇌ Ornithine + Taurocyamine in the cytosol. L-arginine:taurine amidinotransferase, encoded by BCERE0029_RS03045 or BCERE0029_RS15910.

Histone phosphorylation
- Protein serine ⇌ [Protein]-D-serine in the cytosol. [Protein]-L-serine epimerase, encoded by BCERE0029_RS27835 or WP_002078405.1.
- ATP + Protein histidine → ADP + H+ + Protein N-pros-phosphohistidine in the cytosol. ATP:protein-L-histidine N(pi)-phosphotransferase, encoded by WP_000034571.1 or BCERE0029_RS21755.

Limonene and pinene degradation
- cis-2-Methyl-5-isopropylhexa-2,5-dienal + H2O + NAD+ ⇌ cis-2-Methyl-5-isopropylhexa-2,5-dienoic acid + 2 H+ + NADH in the cytosol. cis-2-Methyl-5-isopropylhexa-2,5-dienal dehydrogenase, encoded by WP_000591695.1 or WP_000414857.1 or BCERE0029_RS11460 or BCERE0029_RS17580.
- H2O + NAD+ + trans-2-Methyl-5-isopropylhexa-2,5-dienal ⇌ 2 H+ + NADH + trans-2-Methyl-5-isopropylhexa-2,5-dienoic acid in the cytosol. trans-2-Methyl-5-isopropylhexa-2,5-dienal dehydrogenase, encoded by BCERE0029_RS11460 or BCERE0029_RS17580 or WP_000414857.1 or WP_000591695.1.

Primary amine metabolism
- H2O + N-Methyl-2-oxoglutaramate ⇌ 2-Oxoglutarate + methylammonium in the cytosol. N-Methyl-2-oxoglutaramate methylamidohydrolase, encoded by WP_000379167.1 or WP_000877271.1 or WP_000405625.1 or WP_000758818.1.

Naphthalene degradation
- 2-Methylnaphthalene + Fumarate → Naphthyl-2-methyl-succinic acid in the cytosol. Spore photoproduct lyase (EC 4.1.99.-), encoded by BCERE0029_RS19575 or WP_001039642.1 or WP_000305261.1 or BCERE0029_RS10315.
- Naphthyl-2-methyl-succinic acid + Succinyl-CoA ⇌ Naphthyl-2-methyl-succinyl-CoA + Succinate in the cytosol. Acetyl-CoA:acetoacetyl-CoA transferase, alpha subunit (EC 2.8.3.8) (EC 2.8.3.-), encoded by BCERE0029_RS10880 and BCERE0029_RS10885.

Cyanoamino acid metabolism
- (Z)-Phenylacetaldehyde oxime ⇌ Benzyl cyanide + H2O in the cytosol. (Z)-phenylacetaldehyde-oxime hydro-lyase, encoded by BCERE0029_RS09795 or WP_000390592.1 or BCERE0029_RS01075 or WP_000054190.1.

Aminophosphonate metabolism
- H2O + Phosphonoacetaldehyde → Acetaldehyde + phosphate in the cytosol. phosphonoacetaldehyde hydrolase (EC 3.11.1.1), encoded by BCERE0029_RS06340 or WP_000687369.1.

Bile acid synthesis
- choloyl-CoA(4-) + H2O → Cholate + CoA + H+ in the cytosol. Palmitoyl Coenzyme A Hydrolase, encoded by WP_000134895.1 or BCERE0029_RS11155.
- NAD+ + 5beta-cholestane-3alpha,7alpha,26-triol ⇌ H+ + NADH + 3alpha,7alpha-dihydroxy-5beta-cholestan-26-al in the cytosol. Alcohol Dehydrogenase Bile Acid Biosynthesis, encoded by WP_000644504.1 or BCERE0029_RS12545 or WP_000546053.1 or WP_001158507.1 or BCERE0029_RS20175 or WP_000438855.1 or WP_000645280.1 or WP_050427127.1.

Lipoate metabolism
- ATP + Lipoate ⇌ lipoyl-AMP(1-) + Diphosphate in the cytosol. RE1944 (EC 2.3.1.65), encoded by BCERE0029_RS04930.

Carbon fixation in photosynthetic organisms
- H2O + Sedoheptulose 1,7-bisphosphate → phosphate + Sedoheptulose 7-phosphate in the cytosol. Sedoheptulose 1,7-bisphosphate 1-phosphohydrolase, encoded by WP_033656688.1 or WP_000861832.1.

Others
- ATP + Dephospho-CoA + H+ ⇌ Adenine + 2-(5-triphosphoribosyl)-3-dephospho-CoA in the cytosol. triphosphoribosyl-dephospho-CoA synthase, encoded by BCERE0029_RS24995 or WP_000517536.1 or BCERE0029_RS18320.
- H2O + Peptide-L-methionine + Oxidized thioredoxin ⇌ Peptide-L-methionine (R)-S-oxide + Reduced thioredoxin in the cytosol. Peptide-methionine thioredoxin-disulfide S-oxidoreductase, encoded by BCERE0029_RS25585.